ecMouseGEM (ecModels, model): Oxidative phosphorylation
Organism: an organism that the file does not name
35 reactions and 94 genes.

reaction | equation | compartment | EC | gene rule | PMID
arm_MA-R03975: (arm) | H2O + PPi => pmet_MA-R03975 | endoplasmic reticulum | - | Lhpp or Ppa1 or Ppa2 or Prune1 | -
MA-R03975No1: (No1) | pmet_MA-R03975 [endoplasmic reticulum] + 1.2077e-05 prot_Q9D7I5 [cytosol] => H+ [endoplasmic reticulum] + 2 Pi [endoplasmic reticulum] | several | - | Lhpp | -
MA-R03975No2: (No2) | pmet_MA-R03975 [endoplasmic reticulum] + 1.2077e-05 prot_Q9D819 [cytosol] => H+ [endoplasmic reticulum] + 2 Pi [endoplasmic reticulum] | several | - | Ppa1 | -
MA-R03975No3: (No3) | pmet_MA-R03975 [endoplasmic reticulum] + 1.2077e-05 prot_Q91VM9 [cytosol] => H+ [endoplasmic reticulum] + 2 Pi [endoplasmic reticulum] | several | - | Ppa2 | -
MA-R03975No4: (No4) | pmet_MA-R03975 [endoplasmic reticulum] + 1.2077e-05 prot_Q8BIW1 [cytosol] => H+ [endoplasmic reticulum] + 2 Pi [endoplasmic reticulum] | several | - | Prune1 | -
arm_MA-R03977: (arm) | H2O + PPi => pmet_MA-R03977 | cytosol | - | Lhpp or Ppa1 or Ppa2 or Prune1 | -
MA-R03977No1: (No1) | 1.2077e-05 prot_Q9D7I5 + pmet_MA-R03977 => H+ + 2 Pi | cytosol | - | Lhpp | -
MA-R03977No2: (No2) | 1.2077e-05 prot_Q9D819 + pmet_MA-R03977 => H+ + 2 Pi | cytosol | - | Ppa1 | -
MA-R03977No3: (No3) | 1.2077e-05 prot_Q91VM9 + pmet_MA-R03977 => H+ + 2 Pi | cytosol | - | Ppa2 | -
MA-R03977No4: (No4) | 1.2077e-05 prot_Q8BIW1 + pmet_MA-R03977 => H+ + 2 Pi | cytosol | - | Prune1 | -
arm_MA-R03979: (arm) | H2O + PPi => pmet_MA-R03979 | peroxisome | - | Lhpp or Ppa1 or Ppa2 or Prune1 | -
MA-R03979No1: (No1) | 1.2077e-05 prot_Q9D7I5 [cytosol] + pmet_MA-R03979 [peroxisome] => H+ [peroxisome] + 2 Pi [peroxisome] | several | - | Lhpp | -
MA-R03979No2: (No2) | 1.2077e-05 prot_Q9D819 [cytosol] + pmet_MA-R03979 [peroxisome] => H+ [peroxisome] + 2 Pi [peroxisome] | several | - | Ppa1 | -
MA-R03979No3: (No3) | 1.2077e-05 prot_Q91VM9 [cytosol] + pmet_MA-R03979 [peroxisome] => H+ [peroxisome] + 2 Pi [peroxisome] | several | - | Ppa2 | -
MA-R03979No4: (No4) | 1.2077e-05 prot_Q8BIW1 [cytosol] + pmet_MA-R03979 [peroxisome] => H+ [peroxisome] + 2 Pi [peroxisome] | several | - | Prune1 | -
arm_MA-R06911: (arm) | FADH2 + ubiquinone => pmet_MA-R06911 | mitochondria | - | Etfa or Etfb or Etfdh or Sdhc | -
MA-R06911No1: (No1) | pmet_MA-R06911 [mitochondria] + 1.1292e-06 prot_Q99LC5 [cytosol] => FAD [mitochondria] + ubiquinol [mitochondria] | several | - | Etfa | -
MA-R06911No2: (No2) | pmet_MA-R06911 [mitochondria] + 1.1292e-06 prot_Q9DCW4 [cytosol] => FAD [mitochondria] + ubiquinol [mitochondria] | several | - | Etfb | -
MA-R06911No3: (No3) | pmet_MA-R06911 [mitochondria] + 1.1292e-06 prot_Q921G7 [cytosol] => FAD [mitochondria] + ubiquinol [mitochondria] | several | - | Etfdh | -
MA-R06911No4: (No4) | 1.1292e-06 prot_Q9CZB0 [cytosol] + pmet_MA-R06911 [mitochondria] => FAD [mitochondria] + ubiquinol [mitochondria] | several | - | Sdhc | -
arm_MA-R06912: (arm) | H2O + PPi => pmet_MA-R06912 | mitochondria | - | Lhpp or Ppa1 or Ppa2 or Prune1 | -
MA-R06912No1: (No1) | 1.2077e-05 prot_Q9D7I5 [cytosol] + pmet_MA-R06912 [mitochondria] => H+ [mitochondria] + 2 Pi [mitochondria] | several | - | Lhpp | -
MA-R06912No2: (No2) | 1.2077e-05 prot_Q9D819 [cytosol] + pmet_MA-R06912 [mitochondria] => H+ [mitochondria] + 2 Pi [mitochondria] | several | - | Ppa1 | -
MA-R06912No3: (No3) | 1.2077e-05 prot_Q91VM9 [cytosol] + pmet_MA-R06912 [mitochondria] => H+ [mitochondria] + 2 Pi [mitochondria] | several | - | Ppa2 | -
MA-R06912No4: (No4) | 1.2077e-05 prot_Q8BIW1 [cytosol] + pmet_MA-R06912 [mitochondria] => H+ [mitochondria] + 2 Pi [mitochondria] | several | - | Prune1 | -
MA-R06916No1: (No1) | ADP [mitochondria] + Pi [mitochondria] + 3 H+ [inner mitochondria] + 1.055e-07 prot_P00848 [cytosol] + 1.055e-07 prot_P03930 [cytosol] + 1.055e-07 prot_P56135 [cytosol] + 1.055e-07 prot_P56379 [cytosol] + 1.055e-07 prot_P56382 [cytosol] + 1.055e-07 prot_P56384 [cytosol] + 1.055e-07 prot_P56480 [cytosol] + 1.055e-07 prot_P97450 [cytosol] + 1.055e-07 prot_Q03265 [cytosol] + 1.055e-07 prot_Q06185 [cytosol] + 1.055e-07 prot_Q91VR2 [cytosol] + 1.055e-07 prot_Q9CQQ7 [cytosol] + 1.055e-07 prot_Q9CR84 [cytosol] + 1.055e-07 prot_Q9D3D9 [cytosol] + 1.055e-07 prot_Q9DB20 [cytosol] + 1.055e-07 prot_Q9DCX2 [cytosol] => ATP [mitochondria] + 2 H+ [mitochondria] + H2O [mitochondria] | several | - | Atp5a1 and Atp5b and Atp5c1 and Atp5d and Atp5e and Atp5g1 and Atp5g3 and Atp5h and Atp5j and Atp5j2 and Atp5k and Atp5mpl and Atp5o and Atp5pb and mt-Atp6 and mt-Atp8 | -
MA-R06921No1: (No1) | 5 H+ [mitochondria] + NADH [mitochondria] + ubiquinone [mitochondria] + 6.7751e-06 prot_O09111 [cytosol] + 6.7751e-06 prot_O35683 [cytosol] + 6.7751e-06 prot_P03888 [cytosol] + 6.7751e-06 prot_P03893 [cytosol] + 6.7751e-06 prot_P03899 [cytosol] + 6.7751e-06 prot_P03903 [cytosol] + 6.7751e-06 prot_P03911 [cytosol] + 6.7751e-06 prot_P03921 [cytosol] + 6.7751e-06 prot_P03925 [cytosol] + 6.7751e-06 prot_P52503 [cytosol] + 6.7751e-06 prot_Q3UIU2 [cytosol] + 6.7751e-06 prot_Q62425 [cytosol] + 6.7751e-06 prot_Q7TMF3 [cytosol] + 6.7751e-06 prot_Q8BK30 [cytosol] + 6.7751e-06 prot_Q8K3J1 [cytosol] + 6.7751e-06 prot_Q91VD9 [cytosol] + 6.7751e-06 prot_Q91WD5 [cytosol] + 6.7751e-06 prot_Q91YT0 [cytosol] + 6.7751e-06 prot_Q99LC3 [cytosol] + 6.7751e-06 prot_Q99LY9 [cytosol] + 6.7751e-06 prot_Q9CPP6 [cytosol] + 6.7751e-06 prot_Q9CPU2 [cytosol] + 6.7751e-06 prot_Q9CQ54 [cytosol] + 6.7751e-06 prot_Q9CQ75 [cytosol] + 6.7751e-06 prot_Q9CQ91 [cytosol] + 6.7751e-06 prot_Q9CQH3 [cytosol] + 6.7751e-06 prot_Q9CQJ8 [cytosol] + 6.7751e-06 prot_Q9CQY9 [cytosol] + 6.7751e-06 prot_Q9CQZ5 [cytosol] + 6.7751e-06 prot_Q9CQZ6 [cytosol] + 6.7751e-06 prot_Q9CR21 [cytosol] + 6.7751e-06 prot_Q9CR61 [cytosol] + 6.7751e-06 prot_Q9CXZ1 [cytosol] + 6.7751e-06 prot_Q9D6J5 [cytosol] + 6.7751e-06 prot_Q9D6J6 [cytosol] + 6.7751e-06 prot_Q9D8B4 [cytosol] + 6.7751e-06 prot_Q9DC69 [cytosol] + 6.7751e-06 prot_Q9DC70 [cytosol] + 6.7751e-06 prot_Q9DCJ5 [cytosol] + 6.7751e-06 prot_Q9DCS9 [cytosol] + 6.7751e-06 prot_Q9DCT2 [cytosol] + 6.7751e-06 prot_Q9ERS2 [cytosol] => NAD+ [mitochondria] + ubiquinol [mitochondria] + 4 H+ [inner mitochondria] | several | - | Ndufa1 and Ndufa10 and Ndufa11 and Ndufa12 and Ndufa13 and Ndufa2 and Ndufa3 and Ndufa4 and Ndufa5 and Ndufa6 and Ndufa8 and Ndufa9 and Ndufab1 and Ndufb10 and Ndufb11 and Ndufb2 and Ndufb3 and Ndufb5 and Ndufb6 and Ndufb7 and Ndufb8 and Ndufb9 and Ndufc1 and Ndufc2 and Ndufs1 and Ndufs2 and Ndufs3 and Ndufs4 and Ndufs5 and Ndufs6 and Ndufs7 and Ndufs8 and Ndufv1 and Ndufv2 and Ndufv3 and mt-Nd1 and mt-Nd2 and mt-Nd3 and mt-Nd4 and mt-Nd4l and mt-Nd5 and mt-Nd6 | -
arm_MA-R06911_REV: (reversible) (arm) | FAD + ubiquinol => pmet_MA-R06911_REV | mitochondria | - | Etfa or Etfb or Etfdh or Sdhc | -
MA-R06911_REVNo1: (reversible) (No1) | 1.1292e-06 prot_Q99LC5 [cytosol] + pmet_MA-R06911_REV [mitochondria] => FADH2 [mitochondria] + ubiquinone [mitochondria] | several | - | Etfa | -
MA-R06911_REVNo2: (reversible) (No2) | 1.1292e-06 prot_Q9DCW4 [cytosol] + pmet_MA-R06911_REV [mitochondria] => FADH2 [mitochondria] + ubiquinone [mitochondria] | several | - | Etfb | -
MA-R06911_REVNo3: (reversible) (No3) | 1.1292e-06 prot_Q921G7 [cytosol] + pmet_MA-R06911_REV [mitochondria] => FADH2 [mitochondria] + ubiquinone [mitochondria] | several | - | Etfdh | -
MA-R06911_REVNo4: (reversible) (No4) | 1.1292e-06 prot_Q9CZB0 [cytosol] + pmet_MA-R06911_REV [mitochondria] => FADH2 [mitochondria] + ubiquinone [mitochondria] | several | - | Sdhc | -
MA-R06914No1: (No1) | 4 ferrocytochrome C [mitochondria] + 8 H+ [mitochondria] + O2 [mitochondria] + 4.3745e-07 prot_A6H666 [cytosol] + 4.3745e-07 prot_P00397 [cytosol] + 4.3745e-07 prot_P00405 [cytosol] + 4.3745e-07 prot_P00416 [cytosol] + 4.3745e-07 prot_P12787 [cytosol] + 4.3745e-07 prot_P17665 [cytosol] + 4.3745e-07 prot_P19536 [cytosol] + 4.3745e-07 prot_P19783 [cytosol] + 4.3745e-07 prot_P43023 [cytosol] + 4.3745e-07 prot_P43024 [cytosol] + 4.3745e-07 prot_P48771 [cytosol] + 4.3745e-07 prot_P56391 [cytosol] + 4.3745e-07 prot_P56392 [cytosol] + 4.3745e-07 prot_P56393 [cytosol] + 4.3745e-07 prot_Q64445 [cytosol] + 4.3745e-07 prot_Q80ZN9 [cytosol] + 4.3745e-07 prot_Q91W29 [cytosol] + 4.3745e-07 prot_Q9CPQ1 [cytosol] => 4 ferricytochrome C [mitochondria] + 2 H2O [mitochondria] + 4 H+ [inner mitochondria] | several | - | Cox4i1 and Cox4i2 and Cox5a and Cox5b and Cox6a1 and Cox6a2 and Cox6b1 and Cox6b2 and Cox6c and Cox7a1 and Cox7a2 and Cox7b and Cox7c and Cox8a and Cox8c and mt-Co1 and mt-Co2 and mt-Co3 | -
MA-R06918No1: (No1) | 2 ferricytochrome C [mitochondria] + 2 H+ [mitochondria] + ubiquinol [mitochondria] + 1.5873e-05 prot_P00158 [cytosol] + 1.5873e-05 prot_P99028 [cytosol] + 1.5873e-05 prot_Q8R1I1 [cytosol] + 1.5873e-05 prot_Q9CPX8 [cytosol] + 1.5873e-05 prot_Q9CQ69 [cytosol] + 1.5873e-05 prot_Q9CR68 [cytosol] + 1.5873e-05 prot_Q9CZ13 [cytosol] + 1.5873e-05 prot_Q9D0M3 [cytosol] + 1.5873e-05 prot_Q9D855 [cytosol] + 1.5873e-05 prot_Q9DB77 [cytosol] => 2 ferrocytochrome C [mitochondria] + ubiquinone [mitochondria] + 4 H+ [inner mitochondria] | several | - | Cyc1 and Uqcr10 and Uqcr11 and Uqcrb and Uqcrc1 and Uqcrc2 and Uqcrfs1 and Uqcrh and Uqcrq and mt-Cytb | -
MA-R13081No1: CYOOm3i (No1) | 4 ferrocytochrome C [mitochondria] + 7.92 H+ [mitochondria] + O2 [mitochondria] + 4.3745e-07 prot_A6H666 [cytosol] + 4.3745e-07 prot_P00397 [cytosol] + 4.3745e-07 prot_P00405 [cytosol] + 4.3745e-07 prot_P00416 [cytosol] + 4.3745e-07 prot_P12787 [cytosol] + 4.3745e-07 prot_P17665 [cytosol] + 4.3745e-07 prot_P19536 [cytosol] + 4.3745e-07 prot_P19783 [cytosol] + 4.3745e-07 prot_P43023 [cytosol] + 4.3745e-07 prot_P43024 [cytosol] + 4.3745e-07 prot_P48771 [cytosol] + 4.3745e-07 prot_P56391 [cytosol] + 4.3745e-07 prot_P56392 [cytosol] + 4.3745e-07 prot_P56393 [cytosol] + 4.3745e-07 prot_Q64445 [cytosol] + 4.3745e-07 prot_Q80ZN9 [cytosol] + 4.3745e-07 prot_Q91W29 [cytosol] + 4.3745e-07 prot_Q9CPQ1 [cytosol] => 4 ferricytochrome C [mitochondria] + 1.96 H2O [mitochondria] + 0.02 O2- [mitochondria] + 4 H+ [inner mitochondria] | several | - | Cox4i1 and Cox4i2 and Cox5a and Cox5b and Cox6a1 and Cox6a2 and Cox6b1 and Cox6b2 and Cox6c and Cox7a1 and Cox7a2 and Cox7b and Cox7c and Cox8a and Cox8c and mt-Co1 and mt-Co2 and mt-Co3 | -